One subsystem of Arabidopsis (sysbiolux/ISB705MetabolicNetworkModeling), a genome-scale metabolic model of Arabidopsis thaliana: 30 reactions and 21 genes.
The model file names no subsystems; reactions are grouped by the subsystem or pathway that their identifiers have in BiGG, VMH, KEGG or MetaCyc, so a group may be only a fragment of its pathway.

- 2 trans,trans-Farnesyl diphosphate -> Diphosphate + Presqualene diphosphate in the cytoplasm. Farnesyl-diphosphate:farnesyl-diphosphate farnesyltransferase, encoded by SQS1 or SQS2.
- H+ + Presqualene diphosphate + NADPH -> Diphosphate + NADP+ + Squalene in the cytoplasm. Presqualene diphosphate:farnesyl-diphosphate farnesyltransferase, encoded by SQS1 or SQS2.
- H+ + NADPH + Desmosterol -> NADP+ + Cholesterol in the cytoplasm. cholesterol:NADP+ Delta24-oxidoreductase, encoded by DWF1.
- NADP+ + 24,25-Dihydrolanosterol <-> H+ + NADPH + Lanosterol in the cytoplasm. lanosterol delta24-reductase, encoded by DWF1.
- Lanosterol -> (S)-2,3-Epoxysqualene in the cytoplasm. (S)-2,3-Epoxysqualene mutase (cyclizing, lanosterol-forming), encoded by LAS1.
- 3 Oxygen + 2 NADPH + 2 Lanosterol <-> 2 H2O + 4 H+ + 2 Formate + 2 NADP+ + 2 4,4-Dimethyl-5alpha-cholesta-8,14,24-trien-3beta-ol in the cytoplasm. Lanosterol,NADPH:oxygen oxidoreductase (14-methyl cleaving), encoded by CYP51G1.
- NADP+ + 14-Demethyllanosterol <-> H+ + NADPH + 4,4-Dimethyl-5alpha-cholesta-8,14,24-trien-3beta-ol in the cytoplasm. 4,4-dimethyl-5a-cholesta-8,24-dien-3b-ol:NADP+ D14-oxidoreductase, encoded by FK.
- Cycloeucalenol <-> Obtusifoliol in the cytoplasm. Cycloeucalenol lyase (cyclopropane-decyclizing), encoded by CPI1.
- Zymosterol -> 5alpha-Cholesta-7,24-dien-3beta-ol in the cytoplasm. delta8,24-Cholestadien-3beta-ol delta7-delta8-isomerase, encoded by HYD1.
- NADP+ + 5alpha-Cholest-7-en-3beta-ol <-> H+ + NADPH + 5alpha-Cholesta-7,24-dien-3beta-ol in the cytoplasm. lanosterol D24-reductase, encoded by DWF1.
- H+ + NADPH + 4alpha-Methyl-5alpha-ergosta-8,14,24(28)-trien-3beta-ol -> NADP+ + 4alpha-Methylfecosterol in the cytoplasm. L-cysteine:[ThiI] sulfurtransferase, encoded by FK.
- 24-Methylene lophenol -> 4alpha-Methylfecosterol in the cytoplasm. L-cysteine:[ThiI] sulfurtransferase, encoded by HYD1.
- delta7-Avenasterol -> 5-Dehydroavenasterol in the cytoplasm. L-cysteine:[ThiI] sulfurtransferase, encoded by STE1.
- Stigmasterol -> Sitosterol in the cytoplasm. L-cysteine:[ThiI] sulfurtransferase, encoded by CYP710A3 or CYP710A4 or CYP710A2 or CYP710A1.
- NADP+ + Sitosterol -> H+ + NADPH + Isofucosterol in the cytoplasm. L-cysteine:[ThiI] sulfurtransferase, encoded by DWF1.
- Isofucosterol -> 5-Dehydroavenasterol in the cytoplasm. L-cysteine:[ThiI] sulfurtransferase, encoded by DWF5.
- Episterol -> 5-Dehydroepisterol in the cytoplasm. L-cysteine:[ThiI] sulfurtransferase, encoded by STE1.
- NADP+ + Campesterol -> H+ + NADPH + 24-Methylenecholesterol in the cytoplasm. L-cysteine:[ThiI] sulfurtransferase, encoded by DWF1.
- 24-Methylenecholesterol -> 5-Dehydroepisterol in the cytoplasm. L-cysteine:[ThiI] sulfurtransferase, encoded by DWF5.
- H+ + NADPH + Zymosterol -> NADP+ + 5alpha-Cholest-8-en-3beta-ol in the cytoplasm. L-cysteine:[ThiI] sulfurtransferase, encoded by DWF1.
- 5alpha-Cholest-7-en-3beta-ol <-> 5alpha-Cholest-8-en-3beta-ol in the cytoplasm. 5alpha-Cholest-7-en-3beta-ol delta7-delta8-isomerase, encoded by HYD1.
- NADP+ + 4,4-Dimethyl-5alpha-cholesta-8-en-3beta-ol -> H+ + NADPH + 14-Demethyllanosterol in the cytoplasm. L-cysteine:[ThiI] sulfurtransferase, encoded by DWF1.
- 3 Oxygen + 2 NADPH + 2 14-Demethyllanosterol -> 2 H2O + 4 H+ + 2 NADP+ + 2 4alpha-Methylzymosterol-4-carboxylate in the cytoplasm. dihydroflavonol,2-oxoglutarate:oxygen oxidoreductase, encoded by SMO2-1.
- H+ + NADPH + 7-Dehydrodesmosterol -> NADP+ + Cholesta-5,7-dien-3beta-ol in the cytoplasm. S-adenosyl-L-methionine:delta-tocopherol 5-O-methyltransferase, encoded by DWF1.
- H+ + NADH + Cholesta-5,7-dien-3beta-ol -> NAD+ + Cholesterol in the cytoplasm. Cholesterol:NAD+ delta7-oxidoreductase, encoded by DWF5.
- H+ + NADPH + Cholesta-5,7-dien-3beta-ol -> NADP+ + Cholesterol in the cytoplasm. Cholesterol:NADP+ delta7-oxidoreductase, encoded by DWF5.
- 2 H2O + NAD+ + Cholesta-5,7-dien-3beta-ol <-> H+ + NADH + Oxygen + 5alpha-Cholest-7-en-3beta-ol in the cytoplasm. 5alpha-cholest-7-en-3beta-ol, NADH:oxygen 5-oxidoreductase, encoded by STE1.
- Cycloartenol -> (S)-2,3-Epoxysqualene in the cytoplasm. (S)-2,3-Epoxysqualene mutase (cyclizing, cycloartenol-forming), encoded by LUP2 or CAS1 or LAS1 or PEN1 or PEN3 or MRN1.
- S-Adenosyl-L-methionine + Zymosterol <-> S-Adenosyl-L-homocysteine + Fecosterol in the cytoplasm. S-Adenosyl-L-methionine:zymosterol C-methyltransferase, encoded by SMT1.
- S-Adenosyl-L-homocysteine + 24-Methylenecycloartanol -> S-Adenosyl-L-methionine + Cycloartenol in the cytoplasm. L-cysteine:[ThiI] sulfurtransferase, encoded by SMT1.

Genes: SQS1, SQS2, DWF5, DWF1, LAS1, LUP2, CAS1, PEN1, PEN3, MRN1, STE1, HYD1, CPI1, SMT1, FK, CYP710A3, CYP710A4, CYP710A2, CYP710A1, CYP51G1, SMO2-1

Subsystem: Steroid biosynthesis